Reactions with no subsystem in an organism or community that the file does not name
Subsystem of iMT1026 (desmondlun/MOST), a genome-scale metabolic model of an organism or community that the file does not name. It holds 20 reactions.

- Acetyl-CoA + Ethanol => CoA + ethylacetate in the cytosol. Acetyl-CoA:alcohol O-acetyltransferase, no gene assigned.
- Acetyl-CoA + 2-methyl-1-butanol => CoA + 2-methylbutyl acetate in the cytosol. Alcohol Acetyltransferase (2-methylbutanol), no gene assigned.
- Acetyl-CoA + 2-Phenylethanol => CoA + Phenethyl acetate in the cytosol. Alcohol Acetyltransferase (Phenylethanol alcohol), no gene assigned.
- Acetyl-CoA + Isoamyl alcohol => CoA + Isoamyl acetate in the cytosol. Isoamyl acetate-hydrolyzing esterase, no gene assigned.
- Acetyl-CoA + Isobutyl alcohol => CoA + isobutyl acetate in the cytosol. Isobutyl acetate-hydrolyzing esterase, no gene assigned.
- H2O + Pectin => D-Galacturonate in the extracellular space. Pectin hydrolase, no gene assigned.
- H2O2 + Reduced thioredoxin => 2 H2O + Oxidized thioredoxin in the cytosol. hydrogen peroxide reductase (thioredoxin) (EC 1.11.1.15, 1.11.1.16), no gene assigned.
- S-Adenosyl-L-methionine + trans-Aconitate => S-Adenosyl-L-homocysteine + E-3-carboxyl-2-pentenedioate 5-methyl ester in the cytosol. trans-aconitate 3-methyltransferase, no gene assigned.
- H2O + 2-Deoxy-D-glucose 6-phosphate => Phosphate + 2-Deoxy-D-glucose in the cytosol. 2-deoxyglucose-6-phosphatase (EC 3.1.3.68), no gene assigned.
- H2O2 + Reduced thioredoxin <=> 2 H2O + Oxidized thioredoxin in the mitochondria. hydrogen peroxide reductase (thioredoxin), mitochondrial (EC 1.11.1.15, 1.11.1.16), no gene assigned.
- Reduced thioredoxin + H2O2 => 2 H2O + Oxidized thioredoxin in the nucleus. Thioredoxin, nuclear, irreversible (EC 1.11.1.15, 1.11.1.16), no gene assigned.
- H2O2 + Reduced thioredoxin <=> 2 H2O + Oxidized thioredoxin in the peroxisome. hydrogen peroxide reductase (thioredoxin), peroxisomal (EC 1.11.1.15, 1.11.1.16), no gene assigned.
- Ubiquinone-6 + Reduced electron-transferring flavoprotein <=> Ubiquinol-6 + Electron-transferring flavoprotein in the mitochondria. Electron transfer flavoprotein-ubiquinone oxidoreductase, no gene assigned.
- 4 H+ + Oxygen + 4 Fe2+ => 2 H2O + 4 Fe3+ in the cytosol. L-ascorbate:oxygen oxidoreductase (EC 1.16.3.1), no gene assigned.
- H+ + 2 Reduced ferredoxin + NADP <=> 2 Oxidized ferredoxin + NADPH in the cytosol. frdo (EC 1.18.1.2), no gene assigned.
- 2 Oxygen + NADH + 2 Nitric oxide <=> H+ + NAD+ + 2 Nitrate in the cytosol. nitric oxide dioxygenase (EC 1.14.12.17), no gene assigned.
- H2O + NAD+ + Hypotaurine => H+ + NADH + Taurine in the cytosol. hypotaurine:NAD+ oxidoreductase, no gene assigned.
- NAD+ + 3-Oxo-5alpha-steroid <=> H+ + NADH + 3-Oxo-delta4-steroid in the cytosol. 3-Oxo-5alpha-steroid:(acceptor) delta4-oxidoreductase, no gene assigned.
- H2O + 4-Nitrophenyl phosphate => H+ + Phosphate + 4-Nitrophenol in the cytosol. 4-Nitrophenyl phosphate phosphohydrolase, no gene assigned.
- H+ + Sulfite + Mercaptopyruvate => Pyruvate + Thiosulfate in the cytosol. 3-Mercaptopyruvate:cyanide sulfurtransferase, no gene assigned.